One subsystem of ecMouseGEM_batch (ecModels, model), a genome-scale metabolic model of an organism that the file does not name: 137 reactions and 50 genes.

- O2 + 2 hypotaurine -> 2 taurine in the extracellular. Hypotaurine Oxidase, Extracellular, no gene assigned.
- H2O + SAH -> pmet_MA-R03877 in the cytosol. (arm), encoded by Ahcyl1 or Ahcyl2 or Gm4737.
- pmet_MA-R03877 + 4.1671e-08 prot_Q80SW1 -> adenosine + homocysteine in the cytosol. (No1), encoded by Ahcyl1.
- GSSG + 2 homocysteine -> 2 GSH + L-Homocystine in the cytosol. Formation of Homocystine (reversible), no gene assigned.
- 2 GSH + L-Homocystine -> GSSG + 2 homocysteine in the cytosol. Formation of Homocystine, no gene assigned.
- 2 cysteine + GSSG -> cystine + 2 GSH in the cytosol. (reversible), no gene assigned.
- cystine + H+ + NADH -> 2 cysteine + NAD+ in the cytosol. MA-R03996 (EC 1.8.1.6), no gene assigned.
- 3-mercaptolactate + cysteine + NAD+ -> 3-mercaptolactate-cysteine-disulfide + H+ + NADH in the cytosol. MA-R08685, no gene assigned.
- cysteine + H+ + sulfite -> S-Sulfo-L-Cysteine in the cytosol. Formation of Sulfocysteine, no gene assigned.
- S-Sulfo-L-Cysteine -> cysteine + H+ + sulfite in the cytosol. Formation of Sulfocysteine (reversible), no gene assigned.
- 2 cysteine + NAD+ -> cystine + H+ + NADH in the cytosol. (reversible) (EC 1.8.1.6), no gene assigned.
- cystine + 2 GSH -> 2 cysteine + GSSG in the cytosol. MA-R08682, no gene assigned.
- AKG + cysteine -> pmet_MA-R03912 in the cytosol. (arm), encoded by Got1 or Got2.
- 8.6266e-07 prot_P05201 + pmet_MA-R03912 -> glutamate + mercaptopyruvate in the cytosol. (No1), encoded by Got1.
- 4-methylthio-2-oxobutanoic acid + glutamate + 1.0825e-05 prot_Q8QZR1 -> AKG + methionine in the cytosol. (No1), encoded by Tat.
- AKG + L-cysteate -> pmet_MA-R08066_REV in the cytosol. (reversible) (arm), encoded by Got1 or Got2.
- 8.6266e-07 prot_P05201 + pmet_MA-R08066_REV -> 3-sulfopyruvate + glutamate in the cytosol. (reversible) (No1), encoded by Got1.
- 3-sulfopyruvate + glutamate -> pmet_MA-R08066 in the cytosol. (arm), encoded by Got1 or Got2.
- 8.6266e-07 prot_P05201 + pmet_MA-R08066 -> AKG + L-cysteate in the cytosol. (No1), encoded by Got1.
- 7.5483e-05 prot_P05202 + pmet_MA-R08066 -> AKG + L-cysteate in the cytosol. (No2), encoded by Got2.
- 3-sulfopyruvate + H+ + NADH -> pmet_MA-R08068_REV in the cytosol. (reversible) (arm), encoded by Mdh1 or Mdh1b.
- 7.3681e-07 prot_P14152 + pmet_MA-R08068_REV -> (S)-3-sulfolactate + NAD+ in the cytosol. (reversible) (No1), encoded by Mdh1.
- (S)-3-sulfolactate + NAD+ -> pmet_MA-R08068 in the cytosol. (arm), encoded by Mdh1 or Mdh1b.
- pmet_MA-R08068 + 7.3681e-07 prot_P14152 -> 3-sulfopyruvate + H+ + NADH in the cytosol. (No1), encoded by Mdh1.
- 5.0505e-06 prot_Q5F204 + pmet_MA-R08068 -> 3-sulfopyruvate + H+ + NADH in the cytosol. (No2), encoded by Mdh1b.
- 6.7751e-06 prot_Q5F204 + pmet_MA-R08068_REV -> (S)-3-sulfolactate + NAD+ in the cytosol. (reversible) (No2), encoded by Mdh1b.
- glutamate + mercaptopyruvate -> pmet_MA-R03912_REV in the cytosol. (reversible) (arm), encoded by Got1 or Got2.
- 8.6266e-07 prot_P05201 + pmet_MA-R03912_REV -> AKG + cysteine in the cytosol. (reversible) (No1), encoded by Got1.
- cysteine + H2O + 3.7037e-05 prot_Q8VCN5 -> 2 H+ + H2S + NH3 + pyruvate in the cytosol. (No1), encoded by Cth.
- H+ + H2S + serine + 7.1225e-06 prot_Q91WT9 -> cysteine + H2O in the cytosol. (No1), encoded by Cbs.
- cysteine + H2O + 3.7037e-05 prot_Q8VCN5 -> H+ + H2S + NH4+ + pyruvate in the cytosol. L-Cysteine L-Homocysteine-Lyase (Deaminating) (No1), encoded by Cth.
- H+ + H2S + NH4+ + pyruvate + 3.7037e-05 prot_Q8VCN5 -> cysteine + H2O in the cytosol. L-Cysteine L-Homocysteine-Lyase (Deaminating) (reversible) (No1), encoded by Cth.
- 2 cysteine + NADP+ -> pmet_MA-R03995_REV in the cytosol. (reversible) (arm), encoded by Atg9b or Txnrd1 or Txnrd2 or Txnrd3.
- 5.7368e-06 prot_Q6EBV9 + pmet_MA-R03995_REV -> cystine + H+ + NADPH in the cytosol. (reversible) (No1), encoded by Atg9b.
- cystine + H+ + NADPH -> pmet_MA-R03995 in the cytosol. (arm), encoded by Atg9b or Txnrd1 or Txnrd2 or Txnrd3.
- pmet_MA-R03995 + 5.7368e-06 prot_Q6EBV9 -> 2 cysteine + NADP+ in the cytosol. (No1), encoded by Atg9b.
- 5.7368e-06 prot_Q9JMH6 + pmet_MA-R03995 -> 2 cysteine + NADP+ in the cytosol. (No2), encoded by Txnrd1.
- 5.7368e-06 prot_Q9JLT4 + pmet_MA-R03995 -> 2 cysteine + NADP+ in the cytosol. (No3), encoded by Txnrd2.
- 5.7368e-06 prot_Q99MD6 + pmet_MA-R03995 -> 2 cysteine + NADP+ in the cytosol. (No4), encoded by Txnrd3.
- cystine + H2O + 3.7037e-05 prot_Q8VCN5 -> H+ + NH3 + pyruvate + thiocysteine in the cytosol. (No1), encoded by Cth.
- methionine + pyruvate -> alanine + 4-Methyl-Thio-Oxo-Butyrate in the cytosol. Methionine Transaminase (EC 3.1.1.3), no gene assigned.
- H+ + 4-Methyl-Thio-Oxo-Butyrate -> CO2 + 3-Methyl-Thio-Propionate in the cytosol. Methionine Decarboxylase (EC 3.1.1.3), no gene assigned.
- alanine + 4-Methyl-Thio-Oxo-Butyrate -> methionine + pyruvate in the cytosol. Methionine Transaminase (reversible) (EC 3.1.1.3), no gene assigned.
- H2O + methionine + O2 -> 4-methylthio-2-oxobutanoic acid + H+ + H2O2 + NH3 in the cytosol. MA-R05390 (EC 1.4.3.2), encoded by Il4i1b.
- ATP + H2O + methionine -> pmet_MA-R03875 in the cytosol. (arm), encoded by Mat1a or Mat2a or Mat2b.
- pmet_MA-R03875 + 0.00047646 prot_Q91X83 -> Pi + PPi + SAM in the cytosol. (No1), encoded by Mat1a.
- pmet_MA-R03875 + 0.00047646 prot_Q3THS6 -> Pi + PPi + SAM in the cytosol. (No2), encoded by Mat2a.
- pmet_MA-R03875 + 0.00047646 prot_Q99LB6 -> Pi + PPi + SAM in the cytosol. (No3), encoded by Mat2b.
- acetate + methionine + 1.0443e-06 prot_Q99JW2 -> H2O + N-acetylmethionine in the cytosol. (reversible) (No1), encoded by Acy1.
- H2O + N-acetylmethionine + 0.00012077 prot_Q99JW2 -> acetate + methionine in the cytosol. (No1), encoded by Acy1.
- 5.7368e-06 prot_Q9JMH6 + pmet_MA-R03995_REV -> cystine + H+ + NADPH in the cytosol. (reversible) (No2), encoded by Txnrd1.
- 5.7368e-06 prot_Q9JLT4 + pmet_MA-R03995_REV -> cystine + H+ + NADPH in the cytosol. (reversible) (No3), encoded by Txnrd2.
- 5.7368e-06 prot_Q99MD6 + pmet_MA-R03995_REV -> cystine + H+ + NADPH in the cytosol. (reversible) (No4), encoded by Txnrd3.
- 8.4688e-05 prot_P05202 + pmet_MA-R03912_REV -> AKG + cysteine in the cytosol. (reversible) (No2), encoded by Got2.
- 7.5483e-05 prot_P05202 + pmet_MA-R08066_REV -> 3-sulfopyruvate + glutamate in the cytosol. (reversible) (No2), encoded by Got2.
- H+ + mercaptopyruvate + sulfite -> pmet_MA-R03928 in the cytosol. (arm), encoded by Mpst or Tst.
- pmet_MA-R03928 + 1.213e-06 prot_Q99J99 -> H2S2O3 + pyruvate in the cytosol. (No1), encoded by Mpst.
- pmet_MA-R03928 + 1.213e-06 prot_P52196 -> H2S2O3 + pyruvate in the cytosol. (No2), encoded by Tst.
- mercaptopyruvate + sulfite -> pmet_MA-R06515 in the cytosol. (arm), encoded by Mpst or Tst.
- 1.213e-06 prot_Q99J99 + pmet_MA-R06515 -> pyruvate + thiosulfate in the cytosol. (No1), encoded by Mpst.
- 1.213e-06 prot_P52196 + pmet_MA-R06515 -> pyruvate + thiosulfate in the cytosol. (No2), encoded by Tst.
- hydrogen-cyanide + mercaptopyruvate -> pmet_MA-R06518 in the cytosol. (arm), encoded by Mpst or Tst.
- 1.213e-06 prot_Q99J99 + pmet_MA-R06518 -> H+ + pyruvate + thiocyanate in the cytosol. (No1), encoded by Mpst.
- H+ + H2O2 + thiocyanate -> pmet_MA-R06523 in the cytosol. (arm), encoded by Bckdha or Bckdhb or Dld or Epx or Lpo or Prdx6 or Pxdn or Tmem91.
- 2.9551e-05 prot_P50136 + pmet_MA-R06523 -> H2O + hypothiocyanite in the cytosol. (No1), encoded by Bckdha.
- H2O + hypothiocyanite -> pmet_MA-R06523_REV in the cytosol. (reversible) (arm), encoded by Bckdha or Bckdhb or Dld or Epx or Lpo or Prdx6 or Pxdn or Tmem91.
- 2.9551e-05 prot_P50136 + pmet_MA-R06523_REV -> H+ + H2O2 + thiocyanate in the cytosol. (reversible) (No1), encoded by Bckdha.
- 2.9551e-05 prot_Q6P3A8 + pmet_MA-R06523_REV -> H+ + H2O2 + thiocyanate in the cytosol. (reversible) (No2), encoded by Bckdhb.
- 3.0899e-07 prot_O08749 + pmet_MA-R06523_REV -> H+ + H2O2 + thiocyanate in the cytosol. (reversible) (No3), encoded by Dld.
- 2.0425e-05 prot_P49290 + pmet_MA-R06523_REV -> H+ + H2O2 + thiocyanate in the cytosol. (reversible) (No4), encoded by Epx.
- 0.0011111 prot_P99029 + pmet_MA-R06523_REV -> H+ + H2O2 + thiocyanate in the cytosol. (reversible) (No5), encoded by Prdx6.
- 2.0425e-05 prot_Q3UQ28 + pmet_MA-R06523_REV -> H+ + H2O2 + thiocyanate in the cytosol. (reversible) (No6), encoded by Pxdn.
- 3.0899e-07 prot_Q8C581 + pmet_MA-R06523_REV -> H+ + H2O2 + thiocyanate in the cytosol. (reversible) (No7), encoded by Tmem91.
- 2.9551e-05 prot_Q6P3A8 + pmet_MA-R06523 -> H2O + hypothiocyanite in the cytosol. (No2), encoded by Bckdhb.
- 3.0899e-07 prot_O08749 + pmet_MA-R06523 -> H2O + hypothiocyanite in the cytosol. (No3), encoded by Dld.
- 2.0425e-05 prot_P49290 + pmet_MA-R06523 -> H2O + hypothiocyanite in the cytosol. (No4), encoded by Epx.
- 0.0027778 prot_P99029 + pmet_MA-R06523 -> H2O + hypothiocyanite in the cytosol. (No5), encoded by Prdx6.
- 2.0425e-05 prot_Q3UQ28 + pmet_MA-R06523 -> H2O + hypothiocyanite in the cytosol. (No6), encoded by Pxdn.
- 3.0899e-07 prot_Q8C581 + pmet_MA-R06523 -> H2O + hypothiocyanite in the cytosol. (No7), encoded by Tmem91.
- 1.213e-06 prot_P52196 + pmet_MA-R06518 -> H+ + pyruvate + thiocyanate in the cytosol. (No2), encoded by Tst.
- H+ + mercaptopyruvate + NADH -> pmet_MA-R06519_REV in the cytosol. (reversible) (arm), encoded by Ldhal6b or Ldhb or Ldhc or Uevld.
- 1.0046e-06 prot_P16125 + pmet_MA-R06519_REV -> 3-mercaptolactate + NAD+ in the cytosol. (reversible) (No1), encoded by Ldhb.
- 3-mercaptolactate + NAD+ -> pmet_MA-R06519 in the cytosol. (arm), encoded by Ldhal6b or Ldhb or Ldhc or Uevld.
- 1.0046e-06 prot_P16125 + pmet_MA-R06519 -> H+ + mercaptopyruvate + NADH in the cytosol. (No1), encoded by Ldhb.
- 1.0046e-06 prot_P00342 + pmet_MA-R06519 -> H+ + mercaptopyruvate + NADH in the cytosol. (No2), encoded by Ldhc.
- 1.0046e-06 prot_Q3U1V6 + pmet_MA-R06519 -> H+ + mercaptopyruvate + NADH in the cytosol. (No3), encoded by Uevld.
- 1.0046e-06 prot_P00342 + pmet_MA-R06519_REV -> 3-mercaptolactate + NAD+ in the cytosol. (reversible) (No2), encoded by Ldhc.
- 1.0046e-06 prot_Q3U1V6 + pmet_MA-R06519_REV -> 3-mercaptolactate + NAD+ in the cytosol. (reversible) (No3), encoded by Uevld.
- 7.5483e-05 prot_P05202 + pmet_MA-R03912 -> glutamate + mercaptopyruvate in the cytosol. (No2), encoded by Got2.
- homocysteine + serine + 8.1699e-06 prot_Q91WT9 -> H2O + L-cystathionine in the cytosol. (No1), encoded by Cbs.
- H2O + L-cystathionine + 3.7037e-05 prot_Q8VCN5 -> 2-oxobutyrate + cysteine + H+ + NH3 in the cytosol. (No1), encoded by Cth.
- 5-methyl-THF + homocysteine + 0.011574 prot_A6H5Y3 -> H+ + methionine + THF in the cytosol. (No1), encoded by Mtr.
- H+ + homocysteine -> pmet_MA-R03920_REV in the cytosol. (reversible) (arm), encoded by Pon1 or Pon2 or Pon3.
- 1.1906e-07 prot_P52430 + pmet_MA-R03920_REV -> H2O + homocysteine-thiolactone in the cytosol. (reversible) (No1), encoded by Pon1.
- H2O + homocysteine-thiolactone -> pmet_MA-R03920 in the cytosol. (arm), encoded by Pon1 or Pon2 or Pon3.
- pmet_MA-R03920 + 1.1906e-07 prot_P52430 -> H+ + homocysteine in the cytosol. (No1), encoded by Pon1.
- pmet_MA-R03920 + 1.1906e-07 prot_Q62086 -> H+ + homocysteine in the cytosol. (No2), encoded by Pon2.
- pmet_MA-R03920 + 1.1906e-07 prot_Q62087 -> H+ + homocysteine in the cytosol. (No3), encoded by Pon3.
- 1.1906e-07 prot_Q62086 + pmet_MA-R03920_REV -> H2O + homocysteine-thiolactone in the cytosol. (reversible) (No2), encoded by Pon2.
- 1.1906e-07 prot_Q62087 + pmet_MA-R03920_REV -> H2O + homocysteine-thiolactone in the cytosol. (reversible) (No3), encoded by Pon3.
- pmet_MA-R03877 + 4.1671e-08 prot_Q68FL4 -> adenosine + homocysteine in the cytosol. (No2), encoded by Ahcyl2.
- DNA + SAM -> pmet_MA-R04072 in the cytosol. (arm), encoded by Dnmt3a or Dnmt3l or Trdmt1 or (Dnmt1 and Dnmt3b).
- pmet_MA-R04072 + 0.021368 prot_O88508 -> DNA-5-methylcytosine + H+ + SAH in the cytosol. (No1), encoded by Dnmt3a.
- pmet_MA-R04072 + 0.021368 prot_Q9CWR8 -> DNA-5-methylcytosine + H+ + SAH in the cytosol. (No2), encoded by Dnmt3l.
- pmet_MA-R04072 + 0.021368 prot_O55055 -> DNA-5-methylcytosine + H+ + SAH in the cytosol. (No3), encoded by Trdmt1.
- pmet_MA-R04072 + 0.021368 prot_O88509 + 0.021368 prot_P13864 -> DNA-5-methylcytosine + H+ + SAH in the cytosol. (No4), encoded by Dnmt1 and Dnmt3b.
- PAPS + thioredoxin + 0.00013889 prot_P52840 -> 2 H+ + oxidized thioredoxin + PAP + sulfite in the cytosol. (No1), encoded by Sult1a1.
- methylthioribose-1p + 3.2039e-08 prot_Q9CQT1 -> S-methyl-5-thio-D-ribulose-1-phosphate in the cytosol. (No1), encoded by Mri1.
- S-methyl-5-thio-D-ribulose-1-phosphate + 2.9551e-10 prot_Q9WVQ5 -> 2,3-diketo-5-methylthiopentyl-1-phosphate + H2O in the cytosol. (No1), encoded by Apip.
- 2,3-diketo-5-methylthiopentyl-1-phosphate + H2O + 0.00023148 prot_Q8BGB7 -> 1,2-dihydroxy-5-(methylthio)pent-1-en-3-one + Pi in the cytosol. Acireductone Synthase (No1), encoded by Enoph1.
- 1,2-dihydroxy-5-(methylthio)pent-1-en-3-one + O2 + 2.0276e-05 prot_Q99JT9 -> 3-(methylthio)propionic acid + CO + formate + 2 H+ in the cytosol. (No1), encoded by Adi1.
- 1,2-dihydroxy-5-(methylthio)pent-1-en-3-one + O2 + 2.0276e-05 prot_Q99JT9 -> 4-methylthio-2-oxobutanoic acid + formate + 2 H+ in the cytosol. Acireductone Dixoygenase 1 (No1), encoded by Adi1.
- dehydroalanine + NADPH + PAPS + 0.00013889 prot_P52840 -> L-cysteate + NADP+ + PAP in the cytosol. (No1), encoded by Sult1a1.
- DNA + SAM -> pmet_MA-R08641 in the nucleus. (arm), encoded by Dnmt3a or Dnmt3l or Trdmt1 or (Dnmt1 and Dnmt3b).
- 0.021368 prot_O88508 [cytosol] + pmet_MA-R08641 [nucleus] -> DNA-5-methylcytosine [nucleus] + H+ [nucleus] + SAH [nucleus]. (No1), encoded by Dnmt3a.
- 0.021368 prot_Q9CWR8 [cytosol] + pmet_MA-R08641 [nucleus] -> DNA-5-methylcytosine [nucleus] + H+ [nucleus] + SAH [nucleus]. (No2), encoded by Dnmt3l.
- 0.021368 prot_O55055 [cytosol] + pmet_MA-R08641 [nucleus] -> DNA-5-methylcytosine [nucleus] + H+ [nucleus] + SAH [nucleus]. (No3), encoded by Trdmt1.
- 0.021368 prot_O88509 [cytosol] + 0.021368 prot_P13864 [cytosol] + pmet_MA-R08641 [nucleus] -> DNA-5-methylcytosine [nucleus] + H+ [nucleus] + SAH [nucleus]. (No4), encoded by Dnmt1 and Dnmt3b.
- CoA [mitochondria] + H+ [mitochondria] + N-acetyl-L-cystathionine [mitochondria] + 2.8461e-06 prot_Q8R4H7 [cytosol] -> acetyl-CoA [mitochondria] + L-cystathionine [mitochondria]. (No1), encoded by Nags.
- acetyl-CoA [mitochondria] + L-cystathionine [mitochondria] + 2.8461e-06 prot_Q8R4H7 [cytosol] -> CoA [mitochondria] + H+ [mitochondria] + N-acetyl-L-cystathionine [mitochondria]. (reversible) (No1), encoded by Nags.
- acetyl-CoA [mitochondria] + methionine [mitochondria] + 2.8461e-06 prot_Q8R4H7 [cytosol] -> CoA [mitochondria] + H+ [mitochondria] + N-acetylmethionine [mitochondria]. (reversible) (No1), encoded by Nags.
- CoA [mitochondria] + H+ [mitochondria] + N-acetylmethionine [mitochondria] + 2.8461e-06 prot_Q8R4H7 [cytosol] -> acetyl-CoA [mitochondria] + methionine [mitochondria]. (No1), encoded by Nags.
- acetyl-CoA [mitochondria] + cysteine [mitochondria] + 2.8461e-06 prot_Q8R4H7 [cytosol] -> CoA [mitochondria] + H+ [mitochondria] + N-acetyl-L-cysteine [mitochondria]. (reversible) (No1), encoded by Nags.
- CoA [mitochondria] + H+ [mitochondria] + N-acetyl-L-cysteine [mitochondria] + 2.8461e-06 prot_Q8R4H7 [cytosol] -> acetyl-CoA [mitochondria] + cysteine [mitochondria]. (No1), encoded by Nags.
- AKG [mitochondria] + cysteine [mitochondria] + 7.5483e-05 prot_P05202 [cytosol] -> glutamate [mitochondria] + mercaptopyruvate [mitochondria]. (No1), encoded by Got2.
- 3-sulfopyruvate [mitochondria] + glutamate [mitochondria] + 7.5483e-05 prot_P05202 [cytosol] -> AKG [mitochondria] + L-cysteate [mitochondria]. (No1), encoded by Got2.
- AKG [mitochondria] + L-cysteate [mitochondria] + 7.5483e-05 prot_P05202 [cytosol] -> 3-sulfopyruvate [mitochondria] + glutamate [mitochondria]. (reversible) (No1), encoded by Got2.
- 3-sulfopyruvate [mitochondria] + H+ [mitochondria] + NADH [mitochondria] + 7.3681e-07 prot_P08249 [cytosol] -> (S)-3-sulfolactate [mitochondria] + NAD+ [mitochondria]. (reversible) (No1), encoded by Mdh2.
- (S)-3-sulfolactate [mitochondria] + NAD+ [mitochondria] + 7.3681e-07 prot_P08249 [cytosol] -> 3-sulfopyruvate [mitochondria] + H+ [mitochondria] + NADH [mitochondria]. (No1), encoded by Mdh2.
- glutamate [mitochondria] + mercaptopyruvate [mitochondria] + 8.4688e-05 prot_P05202 [cytosol] -> AKG [mitochondria] + cysteine [mitochondria]. (reversible) (No1), encoded by Got2.
- H2O [mitochondria] + O2 [mitochondria] + sulfite [mitochondria] + 9.8853e-06 prot_Q8R086 [cytosol] -> H2O2 [mitochondria] + sulfate [mitochondria]. (No1), encoded by Suox.
- hydrogen-cyanide + thiosulfate -> pmet_MA-R06520 in the mitochondria. (arm), encoded by Mpst or Tst.
- 1.213e-06 prot_Q99J99 [cytosol] + pmet_MA-R06520 [mitochondria] -> H+ [mitochondria] + sulfite [mitochondria] + thiocyanate [mitochondria]. (No1), encoded by Mpst.
- H+ + sulfite + thiocyanate -> pmet_MA-R06520_REV in the mitochondria. (reversible) (arm), encoded by Mpst or Tst.
- 1.213e-06 prot_Q99J99 [cytosol] + pmet_MA-R06520_REV [mitochondria] -> hydrogen-cyanide [mitochondria] + thiosulfate [mitochondria]. (reversible) (No1), encoded by Mpst.
- 1.213e-06 prot_P52196 [cytosol] + pmet_MA-R06520_REV [mitochondria] -> hydrogen-cyanide [mitochondria] + thiosulfate [mitochondria]. (reversible) (No2), encoded by Tst.
- 1.213e-06 prot_P52196 [cytosol] + pmet_MA-R06520 [mitochondria] -> H+ [mitochondria] + sulfite [mitochondria] + thiocyanate [mitochondria]. (No2), encoded by Tst.

Genes: Il4i1b, Mat1a, Mat2a, Mat2b, Ahcyl1, Ahcyl2, Gm4737, Cbs, Cth, Got1, Got2, Mtr, Acy1, Pon1, Pon2, Pon3, Nags, Mpst, Tst, Atg9b, Txnrd1, Txnrd2, Txnrd3, Dnmt3a, Dnmt3l, Trdmt1, Dnmt1, Dnmt3b, Suox, Sult1a1, Mri1, Apip, Enoph1, Adi1, Tat, Ldhal6b, Ldhb, Ldhc, Uevld, Bckdha, Bckdhb, Dld, Epx, Lpo, Prdx6, Pxdn, Tmem91, Mdh1, Mdh1b, Mdh2

Subsystem: Cysteine and methionine metabolism